2014_05_13_model (marichards/methanococcus): Propanoate metabolism
Organism: an organism or community that the file does not name
4 reactions and 1 gene.
The model file names no subsystems; reactions are grouped by the subsystem or pathway that their identifiers have in BiGG, VMH, KEGG or MetaCyc, so a group may be only a fragment of its pathway.

reaction | equation | compartment | EC | gene rule | PMID
Propinol adenylate:CoA ligase (AMP-forming) | CoA + Propionyladenylate => AMP + Propionyl-CoA | cytosol | 6.2.1.1, 6.2.1.17 | mmp0148 | -
Propanoate:CoA ligase (ADP-forming) | CoA + ATP + Propionate <=> Phosphate + ADP + Propionyl-CoA | cytosol | 6.2.1.13 | mmp0148 | -
Propanoate:CoA ligase (AMP-forming) | PPi + Propionyladenylate => H + ATP + Propionate | cytosol | 6.2.1.1, 6.2.1.17 | mmp0148 | -
Malonyl-CoA:pyruvate carboxyltransferase | Acetyl-CoA + Oxaloacetate => Pyruvate + Malonyl-CoA | cytosol | 2.1.3.1 | - | -